Nucleotide Metabolism in an organism or community that the file does not name
Subsystem of WT_bin_22_pep (JianfengLiu1/Biohydrogen_GEMs_iMeta), a genome-scale metabolic model of an organism or community that the file does not name. It holds 7 reactions and 1 gene.
The model file names no subsystems; reactions are grouped by the subsystem or pathway that their identifiers have in BiGG, VMH, KEGG or MetaCyc, so a group may be only a fragment of its pathway.

- AMP + Inorganic triphosphate <-> ADP + Diphosphate in the cytosol. Adenylate kinase (Inorganic triphosphate) (EC 2.7.4.3), encoded by WT_bin_22_GM001093.
- ATP + Deoxyguanosine -> ADP + DGMP + H+ in the cytosol. ATP deoxyguanosine 5'-phosphotransferase, no gene assigned.
- Deoxyadenosine + Phosphate <-> 2-Deoxy-D-ribose 1-phosphate + Adenine in the cytosol. Purine-nucleoside phosphorylase (Deoxyadenosine), no gene assigned.
- Deoxyguanosine + Phosphate <-> 2-Deoxy-D-ribose 1-phosphate + Guanine in the cytosol. Purine-nucleoside phosphorylase (Deoxyguanosine), no gene assigned.
- Phosphate + Uridine -> Alpha-D-Ribose 1-phosphate + Uracil in the cytosol. Pyrimidine-nucleoside phosphorylase (uracil), no gene assigned.
- (S)-Dihydroorotate + Nicotinamide adenine dinucleotide -> H+ + Nicotinamide adenine dinucleotide - reduced + Orotate in the cytosol. Dihydoorotic acid dehydrogenase NAD, no gene assigned.
- DTTP + Nicotinamide adenine dinucleotide <-> DTDP + H+ + Nicotinamide adenine dinucleotide phosphate in the cytosol. NAD kinase dTTP, no gene assigned.